One subsystem of Methanobrevibacter_smithii_ATCC_35061_SEED_model (Waschina/gapseqEval), a genome-scale metabolic model of Methanobrevibacter smithii ATCC 35061: 3 reactions and 1 gene.
The model file names no subsystems; reactions are grouped by the subsystem or pathway that their identifiers have in BiGG, VMH, KEGG or MetaCyc, so a group may be only a fragment of its pathway.

- H2O + NAD + NH3 <=> NADH + 2 H+ + Hydroxylamine in the cytosol_0. ammonia NAD plus oxidoreductase (EC 1.7.1.10, 1.7.99.1), encoded by fig|420247.28.peg.1439.
- 6 Oxidizedferredoxin + 2 H2O + NH3 => 6 Reducedferredoxin + Nitrite + 8 H+ in the cytosol_0. Ammonia:ferredoxin oxidoreductase (EC 1.7.7.1), encoded by unknown gene.
- Nitrite + 3 NADPH + 5 H+ => 2 H2O + 3 NADP + NH3 in the cytosol_0. Nitrite reductase NADPH (EC 1.7.1.4), encoded by unknown gene.

Subsystem: Nitrogen metabolism